One subsystem of Path2Models BMID000000141821, a genome-scale metabolic model of Salmonella schwarzengrund (strain CVM19633): 6 reactions and 4 genes.
The model assigns no subsystems; reactions are grouped by the KEGG pathway of their KEGG reaction, so a group may be only a fragment of its pathway. Arrows are two-way because the pipeline did not curate directions.

1. R07771, EC 2.7.7.63
   AMP + a [lipoyl-carrier protein] N6-lipoyl-L-lysine ⇌ lipoyl-AMP(1-) + apoprotein  (intracellular)
   Genes: SeSA_A4826

2. ATP:lipoate adenylyltransferase, EC 2.7.7.63
   H(+) + lipoate + ATP ⇌ diphosphate(3-) + lipoyl-AMP(1-)  (intracellular)
   Genes: SeSA_A4826 or MetaCyc_GH9O_5743_MONOMER

3. lipoyl-[acp]:protein N6-lipoyltransferase, EC 2.3.1.181
   holo-[acyl-carrier protein] + a [lipoyl-carrier protein] N6-lipoyl-L-lysine ⇌ Lipoyl-[acp] + apoprotein  (intracellular)
   Genes: SeSA_A0795

4. octanoyl-[acp]:sulfur sulfurtransferase, EC 2.8.1.8
   2 5'-deoxyadenosine + 2 L-methionine zwitterion + Lipoyl-[acp] ⇌ 2 S-adenosyl-L-methionine + 2 a sulfur acceptor + octanoyl-[acyl-carrier protein]  (intracellular)
   Genes: SeSA_A0792

5. protein N6-(octanoyl)lysine:sulfur sulfurtransferase, EC 2.8.1.8
   2 5'-deoxyadenosine + 2 L-methionine zwitterion + a [lipoyl-carrier protein] N6-lipoyl-L-lysine ⇌ 2 S-adenosyl-L-methionine + Protein N6-(octanoyl)lysine + 2 a sulfur acceptor  (intracellular)
   Genes: SeSA_A0792

6. octanoyl-[acp]:protein N6-octanoyltransferase, EC 2.3.1.181
   apoprotein + octanoyl-[acyl-carrier protein] ⇌ Protein N6-(octanoyl)lysine + holo-[acyl-carrier protein]  (intracellular)
   Genes: SeSA_A0795

Subsystem: Lipoic acid metabolism